Lactobacillus plantarum strain MHO2.4 (Tjmoutinho/Lactobacillus): Galactose metabolism
Organism: Lactiplantibacillus plantarum
16 reactions and 21 genes.
The model file names no subsystems; reactions are grouped by the subsystem or pathway that their identifiers have in BiGG, VMH, KEGG or MetaCyc, so a group may be only a fragment of its pathway.

reaction | equation | compartment | EC | gene rule | PMID
UDPglucose 4-epimerase | UDP-glucose ⇌ UDP-galactose | cytosol | 5.1.3.2 | 1590_._336_._peg_._1596 or 1590_._336_._peg_._1987 or 1590_._336_._peg_._2678 or 1590_._336_._peg_._2766 | -
UDP-D-galactopyranose furanomutase | UDP-galactose ⇌ UDP-D-galacto-1,4-furanose | cytosol | 5.4.99.9 | 1590_._336_._peg_._2803 or 1590_._336_._peg_._3042 | -
UTP:alpha-D-galactose-1-phosphate uridylyltransferase | UTP + D-Galactose 1-phosphate ⇌ PPi + UDP-galactose | cytosol | 2.7.7.10 | 1590_._336_._peg_._1595 or 1590_._336_._peg_._26 | -
D-Galactose 6-phosphate ketol-isomerase | 6-Phospho-D-galactose ⇌ D-Tagatose 6-phosphate | cytosol | 5.3.1.26 | 1590_._336_._peg_._1663 | -
UTP:D-Tagatose 6-phosphate 1-phosphotransferase | UTP + D-Tagatose 6-phosphate ⇌ UDP + H+ + D-Tagatose 1,6-biphosphate | cytosol | 2.7.1.11 | 1590_._336_._peg_._2880 or 1590_._336_._peg_._829 | -
CTP:D-Tagatose 6-phosphate 1-phosphotransferase | CTP + D-Tagatose 6-phosphate ⇌ H+ + CDP + D-Tagatose 1,6-biphosphate | cytosol | 2.7.1.11 | 1590_._336_._peg_._2880 or 1590_._336_._peg_._829 | -
ATP:D-tagatose-6-phosphate 1-phosphotransferase | ATP + D-Tagatose 6-phosphate ⇌ ADP + H+ + D-Tagatose 1,6-biphosphate | cytosol | 2.7.1.11, 2.7.1.144, 2.7.1.56 | 1590_._336_._peg_._2687 or 1590_._336_._peg_._1750 or (1590_._336_._peg_._2880 or 1590_._336_._peg_._829) or 1590_._336_._peg_._1597 | -
ITP:D-Tagatose 6-phosphate 1-phosphotransferase | ITP + D-Tagatose 6-phosphate ⇌ H+ + IDP + D-Tagatose 1,6-biphosphate | cytosol | 2.7.1.11 | 1590_._336_._peg_._2880 or 1590_._336_._peg_._829 | -
Galactitol-1-phosphate:NAD oxidoreductase | NAD + Galactitol 1-phosphate ⇌ NADH + H+ + D-Tagatose 6-phosphate | cytosol | 1.1.1.-, 1.1.1.251 | 1590_._336_._peg_._1655 or 1590_._336_._peg_._1655 | -
a-galactosidase (stachyose) | H2O + Stachyose → Galactose + Melitose | cytosol | 3.2.1.22 | 1590_._336_._peg_._1600 | -
melibiose galactohydrolase | H2O + Melibiose ⇌ D-Glucose + Galactose | cytosol | 3.2.1.22 | 1590_._336_._peg_._1600 | -
ATP:D-galactose 1-phosphotransferase | ATP + Galactose ⇌ ADP + H+ + D-Galactose 1-phosphate | cytosol | 2.7.1.6 | 1590_._336_._peg_._1597 | -
Raffinose galactohydrolase | H2O + Melitose → Sucrose + Galactose | cytosol | 3.2.1.22 | 1590_._336_._peg_._1600 | -
sucrose glucohydrolase | H2O + Sucrose → D-Glucose + D-Fructose | cytosol | 3.2.1.10, 3.2.1.20, 3.2.1.48 | (1590_._336_._peg_._1265 or 1590_._336_._peg_._1268 or 1590_._336_._peg_._1282) or 1590_._336_._peg_._1480 | -
2-dehydro-3-deoxy-D-galactonate-6-phosphate D-glyceraldehyde-3-phosphate-lyase (pyruvate-forming) | 2-Dehydro-3-deoxy-D-galactonate 6-phosphate ⇌ Pyruvate + Glyceraldehyde3-phosphate | cytosol | 4.1.2.21, 4.1.2.55 | 1590_._336_._peg_._375 | -
rxn03838 | H2O + Manninotriose → Galactose + Melibiose | cytosol | 3.2.1.22 | 1590_._336_._peg_._1600 | -

Genes: 1590_._336_._peg_._2880, 1590_._336_._peg_._829, 1590_._336_._peg_._2687, 1590_._336_._peg_._1750, 1590_._336_._peg_._1597, 1590_._336_._peg_._1596, 1590_._336_._peg_._1987, 1590_._336_._peg_._2678, 1590_._336_._peg_._2766, 1590_._336_._peg_._1265, 1590_._336_._peg_._1268, 1590_._336_._peg_._1282, 1590_._336_._peg_._1480, 1590_._336_._peg_._2803, 1590_._336_._peg_._3042, 1590_._336_._peg_._1663, 1590_._336_._peg_._1600, 1590_._336_._peg_._1655, 1590_._336_._peg_._1595, 1590_._336_._peg_._26, 1590_._336_._peg_._375